Lactobacillus plantarum strain RI-405 (Tjmoutinho/Lactobacillus): Tryptophan metabolism
Organism: Lactiplantibacillus plantarum
3 reactions and 2 genes.
The model file names no subsystems; reactions are grouped by the subsystem or pathway that their identifiers have in BiGG, VMH, KEGG or MetaCyc, so a group may be only a fragment of its pathway.

reaction | equation | compartment | EC | gene rule | PMID
rxn03366_c: rxn03366 | H2O + NADP + 5-(2'-Formylethyl)-4,6-dihydroxypicolinate ⇌ NADPH + 2 H+ + 5-(2'-Carboxyethyl)-4,6-dihydroxypicolinate | cytosol | 1.2.1.- | 1590_._363_._peg_._2689 | -
rxn03365_c: rxn03365 | H2O + NAD + 5-(2'-Formylethyl)-4,6-dihydroxypicolinate ⇌ NADH + 2 H+ + 5-(2'-Carboxyethyl)-4,6-dihydroxypicolinate | cytosol | 1.2.1.- | 1590_._363_._peg_._2689 | -
rxn02222_c: Indole-3-acetamide amidohydrolase | H2O + Indole-3-acetamide → NH3 + Indoleacetate | cytosol | 3.5.1.4 | 1590_._363_._peg_._2059 | -

Genes: 1590_._363_._peg_._2689, 1590_._363_._peg_._2059